Serinicoccus-marinus (paromita98/RECONSTRUCTION-OF-GENOME-SCALE-METABOLIC-MODEL): 4,5-dichlorocatechol degradation
Organism: Serinicoccus marinus
3 reactions and 4 genes.

1. 3-oxoadipate:NAD+ oxidoreductase (rxn02141_c0), EC 1.3.1.32
   H+ + NADH + Maleylacetate → NAD + 3-Oxoadipate  (cytosol)
   Genes: NZ_CP043808_1_1169361_1170830 or NZ_CP043808_1_118565_117198 or NZ_CP043808_1_1233613_1234986 or NZ_CP043808_1_1243233_1244681

2. 3-oxoadipate:NADP+ oxidoreductase (rxn02142_c0), EC 1.3.1.32
   H+ + NADPH + Maleylacetate → NADP + 3-Oxoadipate  (cytosol)
   Genes: NZ_CP043808_1_1169361_1170830 or NZ_CP043808_1_118565_117198 or NZ_CP043808_1_1233613_1234986 or NZ_CP043808_1_1243233_1244681

3. maleylacetate reductase (rxn16086_c0), EC 1.3.1.32
   H+ + NADH + 5-Methylmaleylacetate → NAD + 2-Methyl-3-oxoadipate  (cytosol)
   Genes: NZ_CP043808_1_1169361_1170830 or NZ_CP043808_1_118565_117198 or NZ_CP043808_1_1233613_1234986 or NZ_CP043808_1_1243233_1244681